One subsystem of AGORA 1.03 Listeria monocytogenes 4a L99, a genome-scale metabolic model of Listeria monocytogenes 4a L99: 11 reactions and 12 genes.

reaction | equation | compartment | EC | gene rule | PMID
adenylsuccinate lyase | N6-(1,2-Dicarboxyethyl)-AMP ⇌ AMP + Fumarate | cytosol | 4.3.2.2 | 565047.3.peg.1851 | -
adenylosuccinate lyase | (S)-2-[5-Amino-1-(5-phospho-D-ribosyl)imidazole-4-carboxamido]succinate ⇌ 5-Amino-1-(5-Phospho-D-ribosyl)imidazole-4-carboxamide + Fumarate | cytosol | 4.3.2.2 | 565047.3.peg.1851 | -
Phosphoribosylaminoimidazolecarboxamide Formyltransferase | 10-Formyltetrahydrofolate + 5-Amino-1-(5-Phospho-D-ribosyl)imidazole-4-carboxamide ⇌ 5-Formamido-1-(5-phospho-D-ribosyl)imidazole-4-carboxamide + 5,6,7,8-Tetrahydrofolate | cytosol | 2.1.2.3 | 565047.3.peg.1843 and 565047.3.peg.1843 | -
IMP Cyclohydrolase | H2O + IMP ⇌ 5-Formamido-1-(5-phospho-D-ribosyl)imidazole-4-carboxamide | cytosol | 2.1.2.3, 3.5.4.10 | 565047.3.peg.1843 and 565047.3.peg.1843 | -
Glutamine Phosphoribosyldiphosphate Amidotransferase | L-glutamine + H2O + 5-Phospho-alpha-D-ribose 1-diphosphate → L-glutamate(1-) + Diphosphate + 5-Phospho-beta-D-ribosylamine | cytosol | 2.4.2.14 | 565047.3.peg.1846 | -
phosphoribosylglycinamide synthetase | ATP + Glycine + 5-Phospho-beta-D-ribosylamine → ADP + N1-(5-Phospho-D-ribosyl)glycinamide + H+ + phosphate | cytosol | - | 565047.3.peg.1842 | -
phosphoribosylglycinamide formyltransferase, irreversible | 10-Formyltetrahydrofolate + N1-(5-Phospho-D-ribosyl)glycinamide → N2-Formyl-N1-(5-phospho-D-ribosyl)glycinamide + H+ + 5,6,7,8-Tetrahydrofolate | cytosol | - | 565047.3.peg.1844 | -
Phosphoribosylformylglycinamidine Synthase | ATP + N2-Formyl-N1-(5-phospho-D-ribosyl)glycinamide + L-glutamine + H2O → ADP + 2-(Formamido)-N1-(5-phospho-D-ribosyl)acetamidine + L-glutamate(1-) + H+ + phosphate | cytosol | 6.3.5.3 | 565047.3.peg.1849 and 565047.3.peg.1847 and 565047.3.peg.1848 | -
phosphoribosylaminoimidazole synthase | ATP + 2-(Formamido)-N1-(5-phospho-D-ribosyl)acetamidine → ADP + 5-amino-1-(5-phospho-D-ribosyl)imidazole + 2 H+ + phosphate | cytosol | 6.3.3.1 | 565047.3.peg.1845 | -
Phosphoribosylaminoimidazole carboxylase | 5-amino-1-(5-phospho-D-ribosyl)imidazole + ATP + Bicarbonate → 5-amino-1-(5-phospho-D-ribosyl)imidazole-4-carboxylate + ADP + H+ + phosphate | cytosol | - | 565047.3.peg.1853 and 565047.3.peg.1852 | -
phosphoribosylaminoimidazolesuccinocarboxamide synthase | 5-amino-1-(5-phospho-D-ribosyl)imidazole-4-carboxylate + L-aspartate(1-) + ATP → (S)-2-[5-Amino-1-(5-phospho-D-ribosyl)imidazole-4-carboxamido]succinate + ADP + H+ + phosphate | cytosol | 6.3.2.6 | 565047.3.peg.1850 | -

Subsystem: Purine synthesis